ethanol degradation I in Limosilactobacillus reuteri
Subsystem of I49 (AGStecher/OMM12-Resource), a genome-scale metabolic model of Limosilactobacillus reuteri. It holds 17 reactions and 7 genes.

1. Ethanol:NAD+ oxidoreductase, EC 1.1.1.1
   NAD + Ethanol <=> H+ + NADH + Acetaldehyde  (cytosol)
   Genes: QQR15284_1

2. Glycerol:NAD+ oxidoreductase, EC 1.1.1.1
   NAD + Glycerol <=> H+ + NADH + D-Glyceraldehyde  (cytosol)
   Genes: QQR13880_1 or QQR13989_1 or QQR14394_1 or QQR15113_1 or QQR15284_1 or QQR15514_1

3. Retinol:NAD+ oxidoreductase, EC 1.1.1.1
   NAD + Retinol <=> H+ + NADH + Retinal  (cytosol)
   Genes: QQR15284_1

4. Propane-1,3-diol:NAD+ 1-oxidoreductase, EC 1.1.1.1
   H+ + NADH + Propanal <=> NAD + Optal  (cytosol)
   Genes: QQR15284_1 or QQR15554_1

5. Phenylethylalcohol:NAD+ oxidoreductase, EC 1.1.1.1
   NAD + 2-phenylethanol <=> H+ + NADH + alpha-Tolualdehyde  (cytosol)
   Genes: QQR15284_1

6. 4-Hydroxyphenylethanol:NAD+ oxidoreductase, EC 1.1.1.1
   NAD + Tyrosol <=> H+ + NADH + 4-Hydroxyphenylacetaldehyde  (cytosol)
   Genes: QQR15284_1

7. rxn03282, EC 1.1.1.1
   NAD + 5beta-Cholestane-3alpha,7alpha,26-triol <=> H+ + NADH + 3alpha,7alpha-Dihydroxy-5beta-cholestan-26-al  (cytosol)
   Genes: QQR15284_1

8. 3,4-Dihydroxyphenylethyleneglycol:NAD+ oxidoreductase, EC 1.1.1.1
   NAD + 3,4-Dihydroxyphenylethyleneglycol <=> H+ + NADH + 3,4-Dihydroxymandelaldehyde  (cytosol)
   Genes: QQR15284_1

9. 3-Methylbutanol:NAD(P) oxidoreductase, EC 1.1.1.1
   NAD + Isoamyl alcohol <=> H+ + NADH + 3-Methylbutanal  (cytosol)
   Genes: QQR15284_1

10. 1-hydroxymethylnaphthalene:NAD+ oxidoreductase, EC 1.1.1.1
   NAD + 1-Naphthalenemethanol <=> H+ + NADH + 1-Naphthaldehyde  (cytosol)
   Genes: QQR15284_1

11. (2-naphthyl)methanol:NAD+ oxidoreductase, EC 1.1.1.1
   NAD + (2-Naphthyl)methanol <=> H+ + NADH + 2-Naphthaldehyde  (cytosol)
   Genes: QQR15284_1

12. Trichloroethanol:NAD+ oxidoreductase, EC 1.1.1.1
   H+ + NADH + Chloral hydrate => H2O + NAD + Trichloroethanol  (cytosol)
   Genes: QQR15284_1

13. alcophosphamide:NAD+ oxidoreductase, EC 1.1.1.1
   H+ + NADH + Aldophosphamide <=> NAD + Alcophosphamide  (cytosol)
   Genes: QQR15284_1

14. 2-phenyl-1,3-propanediol monocarbamate:NAD+ oxidoreductase, EC 1.1.1.1
   NAD + 2-Phenyl-1,3-propanediol monocarbamate <=> H+ + NADH + 3-Carbamoyl-2-phenylpropionaldehyde  (cytosol)
   Genes: QQR15284_1

15. 4-hydroxy-5-phenyltetrahydro-1,3-oxazin-2-one:NAD+ oxidoreductase, EC 1.1.1.1
   NAD + 4-Hydroxy-5-phenyltetrahydro-1,3-oxazin-2-one <=> H+ + NADH + 5-Phenyl-1,3-oxazinane-2,4-dione  (cytosol)
   Genes: QQR15284_1

16. trans-3-Chloro-2-propene-1-ol:NAD+ oxidoreductase, EC 1.1.1.1
   NAD + trans-3-Chloro-2-propene-1-ol <=> H+ + NADH + 3-Chloroallyl aldehyde  (cytosol)
   Genes: QQR15284_1

17. cis-3-Chloro-2-propene-1-ol:NAD+ oxidoreductase, EC 1.1.1.1
   NAD + cis-3-Chloro-2-propene-1-ol <=> H+ + NADH + cis-3-Chloroallyl aldehyde  (cytosol)
   Genes: QQR15284_1